NT5005 (franciscozorrilla/melanie_screen_GEMs): Reactions with no subsystem
Organism: an organism or community that the file does not name
16 reactions and 16 genes.

1. Alcohol dehydrogenase (butanol) NADP depnedent, EC 1.1.1, 1.1.1.-, 1.1.1.1
   NADP+ + Butanol → Butanal + H+ + NADPH  (cytosol)
   Genes: NZ_CP022413_2_2208

2. LL-diaminopimelate aminotransferase, EC 2.6.1.83
   LL-2,6-Diaminoheptanedioate + 2-Oxoglutarate → L-Glutamate + H+ + H2O + 2,3,4,5-Tetrahydrodipicolinate  (cytosol)
   Genes: NZ_CP022413_2_2699

3. Biomass reaction
   0.000215957 10-Formyltetrahydrofolate + 0.497466 L-Alanine + 0.000215957 S-Adenosyl-L-methionine + 0.286451 L-Arginine + 0.233442 L-Asparagine + 0.233442 L-Aspartate + 52.4155 ATP + 0.00504062 Calcium + 0.00504062 Chloride + 0.000557809 CoA + 9.68419e-05 Co2+ + 0.129292 CTP + 0.000686609 Cu2+ + 0.0886878 L-Cysteine + 0.0253397 DATP + 0.0261638 DCTP + 0.0261638 DGTP + 0.0253397 DTTP + 0.000215957 FAD + 0.00650293 Fe2+ + 0.00756142 Fe3+ + 0.254849 L-Glutamine + 0.254849 L-Glutamate + 0.59329 Glycine + 0.208303 GTP + 47.0666 H2O + 0.0917461 L-Histidine + 0.281354 L-Isoleucine + 0.189029 Potassium + 0.436303 L-Leucine + 0.332324 L-Lysine + 0.148832 L-Methionine + 0.00840103 Magnesium + 0.000215957 5,10-Methylenetetrahydrofolate + 0.000669178 Mn2+ + 9.68419e-05 Menaquinol 8 + 0.00177318 NAD+ + 0.000432883 NADP+ + 0.179414 L-Phenylalanine + 0.214074 L-Proline + 0.000215957 Pyridoxal 5'-phosphate + 0.000215957 Riboflavin + 0.208977 L-Serine + 0.004201 Sulfate + 0.000215957 5,6,7,8-Tetrahydrofolate + 0.000215957 Thiamine diphosphate + 0.245675 L-Threonine + 0.0550478 L-Tryptophan + 0.133541 L-Tyrosine + 0.0968419 Undecaprenyl-diphospho-N-acetylmuramoyl-(N-acetylglucosamine)-L-ala-D-glu-meso-2,6-diaminopimeloyl-D-ala-D-ala + 0.139553 UTP + 0.409798 L-Valine + 0.000330231 Zinc → 52.2462 ADP + 52.2462 H+ + 52.242 Phosphate + 0.749462 Diphosphate  (cytosol)

4. NAD(P)H-flavin oxidoreductase, EC 1.5.1.39
   Reduced FMN + NADP+ → FMN + H+ + NADPH  (cytosol)
   Genes: NZ_CP022413_2_1352

5. Flavodoxin reductase (NADPH), EC 1.19.1.1, 1.19.1.
   H+ + NADPH + Flavodoxin (oxidized) - obsolete → NADP+ + Flavodoxin (reduced) - obsolete  (cytosol)
   Genes: NZ_CP022413_2_2533

6. Acetohydroxy acid isomeroreductase, EC 1.1.1.86
   (S)-2-Acetolactate + H+ + NADPH → (R)-2,3-Dihydroxy-3-methylbutanoate + NADP+  (cytosol)
   Genes: NZ_CP022413_2_1173

7. KDOCT, EC 2.7.7.38
   CTP + 3-Deoxy-D-manno-2-octulosonate → CMP-3-deoxy-D-manno-octulosonate + Diphosphate  (cytosol)

8. NADH oxidase, EC 1.6.3.3
   H+ + NADH + O2 → Hydrogen peroxide + NAD+  (cytosol)
   Genes: NZ_CP022413_2_2219 and NZ_CP022413_2_2220

9. Phosphoglycerate mutase, EC 5.4.2.12
   3-Phospho-D-glycerate ⇌ D-Glycerate 2-phosphate  (cytosol)
   Genes: NZ_CP022413_2_2027

10. SCYSSL
   2 Reduced glutathione + S-Sulfo-L-cysteine ⇌ L-Cysteine + Oxidized glutathione + H+ + Sulfite  (cytosol)

11. Carbon monoxide dehydrogenase / acetyl-CoA synthase 2
   H2O + Carbon monoxide + Ferredoxin (oxidized form 4:2) → CO2 + 2 H+ + Ferredoxin (reduced form 4:2)  (cytosol)
   Genes: NZ_CP022413_2_1240 and NZ_CP022413_2_1241 and NZ_CP022413_2_1242

12. Ferredoxin : nadp reductase
   H+ + NADH + 2 NADP+ + Ferredoxin (reduced form 4:2) → NAD+ + 2 NADPH + Ferredoxin (oxidized form 4:2)  (cytosol)
   Genes: NZ_CP022413_2_1428

13. Oxygen Independent coproporphyrinogen-III oxidase
   2 S-Adenosyl-L-methionine + Coproporphyrinogen III + 2 NADPH + 2 Ferredoxin (oxidized form 4:2) → 2 CO2 + 2 5'-Deoxyadenosine + 2 H+ + 2 L-Methionine + 2 NADP+ + Protoporphyrinogen IX + 2 Ferredoxin (reduced form 4:2)  (cytosol)
   Genes: NZ_CP022413_2_774

14. Nitrogenase
   16 ATP + 16 H2O + 4 Ferredoxin (reduced form 4:2) + Nitrogen → 16 ADP + 6 H+ + H2 + 2 Ammonium + 16 Phosphate + 4 Ferredoxin (oxidized form 4:2)  (cytosol)
   Genes: NZ_CP022413_2_1118 or NZ_CP022413_2_2949

15. Pyruvate synthase
   CoA + Pyruvate + Ferredoxin (oxidized form 4:2) ⇌ Acetyl-CoA + CO2 + H+ + Ferredoxin (reduced form 4:2)  (cytosol)
   Genes: NZ_CP022413_2_2223

16. ECHH 0
   H2 + 2 Ferredoxin (oxidized) 2[4Fe-4S] ⇌ 2 H+ + 2 Ferredoxin (reduced) 2[4Fe-4S]  (cytosol)